Alternate Carbon and Nitrogen source, Amines and Polyamines Metabolism in an organism or community that the file does not name
Subsystem of SRR9222056.asm1 (Gibbons-Lab/2021_microbiome_course_data), a genome-scale metabolic model of an organism or community that the file does not name. It holds 6 reactions and 2 genes.
The model file names no subsystems; reactions are grouped by the subsystem or pathway that their identifiers have in BiGG, VMH, KEGG or MetaCyc, so a group may be only a fragment of its pathway.

1. CHOLINE-SULFATASE-RXN, EC 3.1.6.6
   Choline sulfate + H2O => Choline + H+ + Sulfate  (cytosol)
   Genes: k79_71_8

2. Creatinase
   Creatine cytosol + H2O => Sarcosine + Urea  (cytosol)
   Genes: k79_71_37

3. Carnitine 3 dehydrogenase
   L-Carnitine + Nicotinamide adenine dinucleotide => 3 dehydrocarnitine + H+ + Nicotinamide adenine dinucleotide - reduced  (cytosol)

4. 3 oxoacid CoA transferase  Succinyl CoA dehydrocarnitine
   3 dehydrocarnitine + Succinyl-CoA => 3 dehydrocarnitine coenzyme A + Succinate  (cytosol)

5. Glycine betaine CoA C acetyltransferase
   Coenzyme A + 3 dehydrocarnitine coenzyme A <=> Acetyl-CoA + Glycine betaine coenzyme A  (cytosol)

6. Glycine betaine CoA thioesterase
   Glycine betaine coenzyme A + H2O => Coenzyme A + Glycine betaine + H+  (cytosol)

Genes: k79_71_8, k79_71_37